One subsystem of iCTH665 (maranasgroup/iCTH669), a genome-scale metabolic model of an organism or community that the file does not name: 7 reactions and 8 genes.
The model file names no subsystems; reactions are grouped by the subsystem or pathway that their identifiers have in BiGG, VMH, KEGG or MetaCyc, so a group may be only a fragment of its pathway.

reaction | equation | compartment | EC | gene rule | PMID
Perillyl aldehyde:NAD+ oxidoreductase | H2O_c + NAD_c + Perillaldehyde_c <=> 2 H plus c + NADH_c + Perillic acid c | cytosol | 1.2.1.3 | GenBank_Aldehyde_Dehydrogenase_Clo1313_2911 | -
perillic acid:CoA ligase (ADP-forming) | ATP_c + CoA_c + Perillic acid c => ADP_c + Perillyl CoA c + Phosphate_c | cytosol | 6.2.1.- | GenBank_AMP__dependent_synthetase_and_ligase_Clo1313_2099 or GenBank_AMP__dependent_synthetase_and_ligase_Clo1313_1994 or GenBank_AMP__dependent_synthetase_and_ligase_Clo1313_0677 or GenBank_amino_acid_adenylation_domain_protein_Clo1313_2577 | -
2-hydroxy-4-isopropenylcyclohexane-1-carboxyl-CoA hydro-lyase | H2O_c + Perillyl CoA c <=> 2-Hydroxy-4-isopropenylcyclohexane-1-carboxyl-CoA | cytosol | 4.2.1.- | GenBank_polysaccharide_biosynthesis_protein_CapD_Clo1313_2997 or GenBank_polysaccharide_biosynthesis_protein_CapD_Clo1313_0239 or GenBank_polysaccharide_biosynthesis_protein_CapD_Clo1313_2905 | -
(3R)-3-isopropenyl-6-oxoheptanoate:CoA ligase (ADP-forming) | 3R 3 Isopropenyl 6 oxoheptanoate c + ATP_c + CoA_c => cpd08261_c + ADP_c + Phosphate_c | cytosol | 6.2.1.- | GenBank_AMP__dependent_synthetase_and_ligase_Clo1313_2099 or GenBank_AMP__dependent_synthetase_and_ligase_Clo1313_1994 or GenBank_AMP__dependent_synthetase_and_ligase_Clo1313_0677 or GenBank_amino_acid_adenylation_domain_protein_Clo1313_2577 | -
cis-2-Methyl-5-isopropylhexa-2,5-dienoate-CoA ligase | ATP_c + cis 2 Methyl 5 isopropylhexa 2 5 dienoic acid c + CoA_c => AMP_c + cis 2 Methyl 5 isopropylhexa 2 5 dienoyl CoA c + PPi_c | cytosol | 6.2.1.- | GenBank_AMP__dependent_synthetase_and_ligase_Clo1313_2099 or GenBank_AMP__dependent_synthetase_and_ligase_Clo1313_1994 or GenBank_AMP__dependent_synthetase_and_ligase_Clo1313_0677 or GenBank_amino_acid_adenylation_domain_protein_Clo1313_2577 | -
trans-2-Methyl-5-isopropylhexa-2,5-dienoate-CoA ligase | ATP_c + CoA_c + trans 2 Methyl 5 isopropylhexa 2 5 dienoic acid c => AMP_c + PPi_c + trans 2 Methyl 5 isopropylhexa 2 5 dienoyl CoA c | cytosol | 6.2.1.- | GenBank_AMP__dependent_synthetase_and_ligase_Clo1313_2099 or GenBank_AMP__dependent_synthetase_and_ligase_Clo1313_1994 or GenBank_AMP__dependent_synthetase_and_ligase_Clo1313_0677 or GenBank_amino_acid_adenylation_domain_protein_Clo1313_2577 | -
(3R)-3-isopropenyl-6-oxoheptanoate:CoA ligase (AMP-forming) | 3R 3 Isopropenyl 6 oxoheptanoate c + ATP_c + CoA_c => cpd08261_c + AMP_c + PPi_c | cytosol | 6.2.1.- | GenBank_AMP__dependent_synthetase_and_ligase_Clo1313_2099 or GenBank_AMP__dependent_synthetase_and_ligase_Clo1313_1994 or GenBank_AMP__dependent_synthetase_and_ligase_Clo1313_0677 or GenBank_amino_acid_adenylation_domain_protein_Clo1313_2577 | -

Genes: GenBank_Aldehyde_Dehydrogenase_Clo1313_2911, GenBank_AMP__dependent_synthetase_and_ligase_Clo1313_2099, GenBank_AMP__dependent_synthetase_and_ligase_Clo1313_1994, GenBank_AMP__dependent_synthetase_and_ligase_Clo1313_0677, GenBank_amino_acid_adenylation_domain_protein_Clo1313_2577, GenBank_polysaccharide_biosynthesis_protein_CapD_Clo1313_2997, GenBank_polysaccharide_biosynthesis_protein_CapD_Clo1313_0239, GenBank_polysaccharide_biosynthesis_protein_CapD_Clo1313_2905

Subsystem: Limonene and pinene degradation